Omega-3 fatty acid metabolism in Homo sapiens
Subsystem of blankName (saracardoso/Metabolic_Models), a genome-scale metabolic model of Homo sapiens. It holds 75 reactions and 53 genes.

1. MAR02472, EC 1.14.19.-
   H+ + linolenoyl-CoA + NADPH + O2 -> (6Z,9Z,12Z,15Z)-octadecatetraenoyl-CoA + 2 H2O + NADP+  (cytosol)
   Genes: FADS2 or FADS1 or FADS3 Closed in the default model.

2. MAR02475, EC 2.3.1.199
   (6Z,9Z,12Z,15Z)-octadecatetraenoyl-CoA + H+ + malonyl-CoA -> 3-keto-eicosa-8,11,14,17-all-cis-tetraenoyl-CoA + CO2 + CoA  (cytosol)
   Genes: ELOVL5 or ELOVL1 or ELOVL4 or ELOVL3 or ELOVL7 or ELOVL6 or ELOVL2
   Evidence: PMID 10970790, 10970790

3. MAR02478, EC 1.1.1.330
   3-keto-eicosa-8,11,14,17-all-cis-tetraenoyl-CoA + H+ + NADPH -> 3(S)-hydroxy-all-cis-8,11,14,17-eicosatetraenoyl-CoA + NADP+  (cytosol)
   Genes: HSD17B12
   Evidence: PMID 10970790, 10970790

4. MAR02480, EC 4.2.1.134
   3(S)-hydroxy-all-cis-8,11,14,17-eicosatetraenoyl-CoA -> eicosa-(2E,8Z,11Z,14Z,17Z)-pentaenoyl-CoA + H2O  (cytosol)
   Genes: HACD3 or HIGD2A or HACD1 or HACD4 or HACD2
   Evidence: PMID 10970790, 10970790

5. MAR02482, EC 1.3.1.93
   eicosa-(2E,8Z,11Z,14Z,17Z)-pentaenoyl-CoA + H+ + NADPH -> (8Z,11Z,14Z,17Z)-eicosatetraenoyl-CoA + NADP+  (cytosol)
   Genes: TECR or TECRL
   Evidence: PMID 10970790, 10970790

6. MAR02484, EC 1.14.19.-
   (8Z,11Z,14Z,17Z)-eicosatetraenoyl-CoA + H+ + NADPH + O2 -> (5Z,8Z,11Z,14Z,17Z)-eicosapentaenoyl-CoA + 2 H2O + NADP+  (cytosol)
   Genes: FADS2 or FADS1 or FADS3 Closed in the default model.

7. MAR02486, EC 2.3.1.199
   (5Z,8Z,11Z,14Z,17Z)-eicosapentaenoyl-CoA + H+ + malonyl-CoA -> 3-oxo-docosa-7,10,13,16,19-all-cis-pentaenoyl-CoA + CO2 + CoA  (cytosol)
   Genes: ELOVL5 or ELOVL1 or ELOVL4 or ELOVL3 or ELOVL7 or ELOVL6 or ELOVL2
   Evidence: PMID 10970790, 10970790

8. MAR02489, EC 1.1.1.330
   3-oxo-docosa-7,10,13,16,19-all-cis-pentaenoyl-CoA + H+ + NADPH -> 3(S)-hydroxy-docosa-7,10,13,16,19-all-cis-pentaenoyl-CoA + NADP+  (cytosol)
   Genes: HSD17B12
   Evidence: PMID 10970790, 10970790

9. MAR02491, EC 4.2.1.134
   3(S)-hydroxy-docosa-7,10,13,16,19-all-cis-pentaenoyl-CoA -> 2-trans-7,10,13,16,19-all-cis-docosahexaenoyl-CoA + H2O  (cytosol)
   Genes: HACD3 or HIGD2A or HACD1 or HACD4 or HACD2
   Evidence: PMID 10970790, 10970790

10. MAR02493, EC 1.3.1.93
   2-trans-7,10,13,16,19-all-cis-docosahexaenoyl-CoA + H+ + NADPH -> (7Z,10Z,13Z,16Z,19Z)-docosapentaenoyl-CoA + NADP+  (cytosol)
   Genes: TECR or TECRL
   Evidence: PMID 10970790, 10970790

11. MAR02495
   (7Z,10Z,13Z,16Z,19Z)-docosapentaenoyl-CoA + H+ + NADPH + O2 -> (4Z,7Z,10Z,13Z,16Z,19Z)-docosahexaenoyl-CoA + 2 H2O + NADP+  (cytosol) Closed in the default model.

12. MAR02497, EC 2.3.1.199
   (7Z,10Z,13Z,16Z,19Z)-docosapentaenoyl-CoA + H+ + malonyl-CoA -> 3-oxo-tetracosa-9,12,15,18,21-all-cis-pentaenoyl-CoA + CO2 + CoA  (cytosol)
   Genes: ELOVL5 or ELOVL1 or ELOVL4 or ELOVL3 or ELOVL7 or ELOVL6 or ELOVL2
   Evidence: PMID 10970790, 10970790

13. MAR02499, EC 1.1.1.330
   3-oxo-tetracosa-9,12,15,18,21-all-cis-pentaenoyl-CoA + H+ + NADPH -> 3(S)-hydroxy-tetracosa-9,12,15,18,21-all-cis-pentaenoyl-CoA + NADP+  (cytosol)
   Genes: HSD17B12
   Evidence: PMID 10970790, 10970790

14. MAR02501, EC 4.2.1.134
   3(S)-hydroxy-tetracosa-9,12,15,18,21-all-cis-pentaenoyl-CoA -> 2-trans-9,12,15,18,21-all-cis-tetracosahexaenoyl-CoA + H2O  (cytosol)
   Genes: HACD3 or HIGD2A or HACD1 or HACD4 or HACD2
   Evidence: PMID 10970790, 10970790

15. MAR02503, EC 1.3.1.93
   2-trans-9,12,15,18,21-all-cis-tetracosahexaenoyl-CoA + H+ + NADPH -> (9Z,12Z,15Z,18Z,21Z)-tetracosapentaenoyl-CoA + NADP+  (cytosol)
   Genes: TECR or TECRL
   Evidence: PMID 10970790, 10970790

16. MAR02505, EC 1.14.19.3
   (9Z,12Z,15Z,18Z,21Z)-tetracosapentaenoyl-CoA + H+ + NADH + O2 -> (6Z,9Z,12Z,15Z,18Z,21Z)-tetracosahexaenoyl-CoA + 2 H2O + NAD+  (cytosol)
   Genes: FADS2 or FADS1 or FADS3 Closed in the default model.

17. MAR02515, EC 2.3.1.199
   (8Z,11Z,14Z,17Z)-eicosatetraenoyl-CoA + H+ + malonyl-CoA -> 3-oxo-docosa-10,13,16,19-all-cis-tetraenoyl-CoA + CO2 + CoA  (cytosol)
   Genes: ELOVL5 or ELOVL1 or ELOVL4 or ELOVL3 or ELOVL7 or ELOVL6 or ELOVL2
   Evidence: PMID 10970790, 10970790

18. MAR02516, EC 1.1.1.330
   3-oxo-docosa-10,13,16,19-all-cis-tetraenoyl-CoA + H+ + NADPH -> 3(S)-hydroxy-docosa-10,13,16,19-all-cis-tetraenoyl-CoA + NADP+  (cytosol)
   Genes: HSD17B12
   Evidence: PMID 10970790, 10970790

19. MAR02518, EC 4.2.1.134
   3(S)-hydroxy-docosa-10,13,16,19-all-cis-tetraenoyl-CoA -> H2O + trans,cis,cis,cis,cis-2,10,13,16,19-docosapentaenoyl-CoA  (cytosol)
   Genes: HACD3 or HIGD2A or HACD1 or HACD4 or HACD2
   Evidence: PMID 10970790, 10970790

20. MAR02520, EC 1.3.1.93
   H+ + NADPH + trans,cis,cis,cis,cis-2,10,13,16,19-docosapentaenoyl-CoA -> 10,13,16,19-docosatetraenoyl-CoA + NADP+  (cytosol)
   Genes: TECR or TECRL
   Evidence: PMID 10970790, 10970790

21. MAR02522, EC 2.3.1.199
   10,13,16,19-docosatetraenoyl-CoA + H+ + malonyl-CoA -> 3-oxo-tetracosa-12,15,18,21-all-cis-tetraenoyl-CoA + CO2 + CoA  (cytosol)
   Genes: ELOVL5 or ELOVL1 or ELOVL4 or ELOVL3 or ELOVL7 or ELOVL6 or ELOVL2
   Evidence: PMID 10970790, 10970790

22. MAR02524, EC 1.1.1.330
   3-oxo-tetracosa-12,15,18,21-all-cis-tetraenoyl-CoA + H+ + NADPH -> 3(S)-hydroxy-tetracosa-12,15,18,21-all-cis-tetraenoyl-CoA + NADP+  (cytosol)
   Genes: HSD17B12
   Evidence: PMID 10970790, 10970790

23. MAR02526, EC 4.2.1.134
   3(S)-hydroxy-tetracosa-12,15,18,21-all-cis-tetraenoyl-CoA -> H2O + trans,cis,cis,cis,cis-2,12,15,18,21-tetracosapentaenoyl-CoA  (cytosol)
   Genes: HACD3 or HIGD2A or HACD1 or HACD4 or HACD2
   Evidence: PMID 10970790, 10970790

24. MAR02528, EC 1.3.1.93
   H+ + NADPH + trans,cis,cis,cis,cis-2,12,15,18,21-tetracosapentaenoyl-CoA -> 12,15,18,21-tetracosatetraenoyl-CoA + NADP+  (cytosol)
   Genes: TECR or TECRL
   Evidence: PMID 10970790, 10970790

25. MAR02510, EC 1.3.3.6
   (6Z,9Z,12Z,15Z,18Z,21Z)-tetracosahexaenoyl-CoA + O2 -> delta2-THA-CoA + H2O2  (peroxisome)
   Genes: ACOX3 or ACOX1
   Evidence: PMID 11734209, 11734209

26. MAR02511, EC 4.2.1.17
   delta2-THA-CoA + H2O -> 3-hydroxy-THA-CoA  (peroxisome)
   Genes: HADHA and EHHADH and ECI1 and ECI2
   Evidence: PMID 11734209, 11734209

27. MAR02512, EC 1.1.1.35, 1.1.1.211
   3-hydroxy-THA-CoA + NAD+ -> 3-keto-THA-CoA + H+ + NADH  (peroxisome)
   Genes: ACAA1 and EHHADH and HSD17B4
   Evidence: PMID 11734209, 11734209

28. MAR02513, EC 2.3.1.16
   3-keto-THA-CoA + CoA -> (4Z,7Z,10Z,13Z,16Z,19Z)-docosahexaenoyl-CoA + acetyl-CoA  (peroxisome)
   Genes: ACAA1 and MYO5B
   Evidence: PMID 11734209, 11734209

29. MAR02530, EC 2.3.1.199
   H+ + linolenoyl-CoA + malonyl-CoA -> 3-oxoeicosa-cis,cis,cis-11,14,17-trienoyl-CoA + CO2 + CoA  (cytosol)
   Genes: ELOVL5 or ELOVL1 or ELOVL4 or ELOVL3 or ELOVL7 or ELOVL6 or ELOVL2
   Evidence: PMID 10970790, 10970790

30. MAR02533, EC 1.1.1.330
   3-oxoeicosa-cis,cis,cis-11,14,17-trienoyl-CoA + H+ + NADPH -> (3S)-hydroxy-eicosa-cis,cis,cis-11,14,17-trienoyl-CoA + NADP+  (cytosol)
   Genes: HSD17B12
   Evidence: PMID 10970790, 10970790

31. MAR02535, EC 4.2.1.134
   (3S)-hydroxy-eicosa-cis,cis,cis-11,14,17-trienoyl-CoA -> H2O + trans,cis,cis,cis-2,11,14,17-eicosatetraenoyl-CoA  (cytosol)
   Genes: HACD3 or HIGD2A or HACD1 or HACD4 or HACD2
   Evidence: PMID 10970790, 10970790

32. MAR02537, EC 1.3.1.93
   H+ + NADPH + trans,cis,cis,cis-2,11,14,17-eicosatetraenoyl-CoA -> (11Z,14Z,17Z)-eicosatrienoyl-CoA + NADP+  (cytosol)
   Genes: TECR or TECRL
   Evidence: PMID 10970790, 10970790

33. MAR02540, EC 2.3.1.199
   (11Z,14Z,17Z)-eicosatrienoyl-CoA + H+ + malonyl-CoA -> 3-oxo-docosa-13,16,19-all-cis-trienoyl-CoA + CO2 + CoA  (cytosol)
   Genes: ELOVL5 or ELOVL1 or ELOVL4 or ELOVL3 or ELOVL7 or ELOVL6 or ELOVL2
   Evidence: PMID 10970790, 10970790

34. MAR02541, EC 1.1.1.330
   3-oxo-docosa-13,16,19-all-cis-trienoyl-CoA + H+ + NADPH -> 3(S)-hydroxy-docosa-13,16,19-all-cis-trienoyl-CoA + NADP+  (cytosol)
   Genes: HSD17B12
   Evidence: PMID 10970790, 10970790

35. MAR02542, EC 4.2.1.134
   3(S)-hydroxy-docosa-13,16,19-all-cis-trienoyl-CoA -> H2O + trans,cis,cis,cis-2,13,16,19-docosatetraenoyl-CoA  (cytosol)
   Genes: HACD3 or HIGD2A or HACD1 or HACD4 or HACD2
   Evidence: PMID 10970790, 10970790

36. MAR02543, EC 1.3.1.93
   H+ + NADPH + trans,cis,cis,cis-2,13,16,19-docosatetraenoyl-CoA -> 13,16,19-docosatrienoyl-CoA + NADP+  (cytosol)
   Genes: TECR or TECRL
   Evidence: PMID 10970790, 10970790

37. MAR02544, EC 1.13.11.34
   EPA + O2 -> 5(S)-HpEPE  (cytosol)
   Genes: ALOX5
   Evidence: PMID 10617998

38. MAR02545
   5(S)-HEPE + H2O <-> 5(S)-HpEPE + 2 H+  (cytosol)
   Evidence: PMID 6330066

39. MAR02549
   5(S)-HpEPE <-> H2O + leukotriene A5  (cytosol)
   Evidence: PMID 8847485

40. MAR02550
   H2O + leukotriene A5 -> 5,12-dihydroxy-(6E)-LTB5  (cytosol)
   Evidence: PMID 8847485

41. MAR02551, EC 3.3.2.6
   H2O + leukotriene A5 <-> leukotriene B5  (cytosol)
   Genes: LTA4H
   Evidence: PMID 6330066, 6096400

42. MAR02553, EC 1.14.13.30
   H+ + leukotriene B5 + NADPH + O2 -> 20-hydroxy-LTB5 + H2O + NADP+  (cytosol)
   Genes: CYP4F11 or CYP4F22 or CYP4F2 or CYP4F8 or CYP4F3
   Evidence: PMID 8847485

43. MAR02552, EC 4.4.1.20
   GSH + leukotriene A5 <-> leukotriene C5  (cytosol)
   Genes: LTC4S
   Evidence: PMID 6096400, 6330066

44. MAR02556, EC 2.3.2.2
   H2O + leukotriene C5 <-> glutamate + leukotriene D5  (cytosol)
   Genes: GGT5 or GGT1 or GGTLC2 or GGT7 or GGT2P or GGT6 or GGTLC3
   Evidence: PMID 6096400, 6330066

45. MAR02546, EC 1.1.1.184
   5(S)-HEPE + NADP+ <-> 5-oxo-EPE + H+ + NADPH  (cytosol)
   Genes: DHRS4 or CBR1 or CBR3
   Evidence: PMID 8847485

46. MAR02548, EC 1.1.1.184
   5(S)-HEPE + NADP+ <-> 5-oxo-EPE + H+ + NADPH  (peroxisome)
   Genes: DHRS4 or CBR1 or CBR3
   Evidence: PMID 8847485

47. MAR02555, EC 1.14.13.30
   H+ + leukotriene B5 + NADPH + O2 -> 20-hydroxy-LTB5 + H2O + NADP+  (endoplasmic reticulum)
   Genes: CYP4F11 or CYP4F22 or CYP4F2 or CYP4F8 or CYP4F3
   Evidence: PMID 8847485

48. MAR02557, EC 1.14.99.1
   EPA + O2 -> 15(R)-HpEPE  (cytosol)
   Genes: PTGS2 or PTGS1
   Evidence: PMID 11034610

49. MAR02558
   15(R)-HpEPE -> 15(S)-HpEPE  (cytosol) Closed in the default model.

50. MAR02560
   15(R)-HEPE + H2O <-> 15(R)-HpEPE + 2 H+  (cytosol)

51. MAR02559
   15(S)-HEPE + H2O -> 15(S)-HpEPE + 2 H+  (cytosol)
   Evidence: PMID 11034610 Closed in the default model.

52. MAR02561, EC 1.13.11.34
   15(R)-HEPE + O2 -> 5(S),6(S)-epoxy-15(R)-HEPE + H2O  (cytosol)
   Genes: ALOX5

53. MAR02562, EC 3.3.2.9, 3.3.2.10
   5(S),6(S)-epoxy-15(R)-HEPE + H2O -> 15-epi-lipoxin B5  (cytosol)
   Genes: EPHX2 or EPHX1
   Evidence: PMID 11034610

54. MAR02563, EC 3.3.2.9, 3.3.2.10
   5(S),6(S)-epoxy-15(R)-HEPE + H2O -> 15-epi-lipoxin A5  (cytosol)
   Genes: EPHX2 or EPHX1
   Evidence: PMID 11034610

55. MAR02565, EC 1.13.11.34
   EPA + O2 -> 5(S)-HpEPE  (nucleus)
   Genes: ALOX5
   Evidence: PMID 10617998

56. MAR02566, EC 1.14.99.1
   EPA + O2 -> 15(R)-HpEPE  (nucleus)
   Genes: PTGS2 or PTGS1
   Evidence: PMID 11034610

57. MAR02567
   15(R)-HEPE + H2O <-> 15(R)-HpEPE + 2 H+  (nucleus)

58. MAR02568, EC 1.13.11.34
   15(R)-HEPE + O2 -> 5(S),6(S)-epoxy-15(R)-HEPE + H2O  (nucleus)
   Genes: ALOX5
   Evidence: PMID 11034610

59. MAR02570, EC 1.14.99.1
   EPA + O2 -> 15(R)-HpEPE  (endoplasmic reticulum)
   Genes: PTGS2 or PTGS1
   Evidence: PMID 11034610

60. MAR02571
   15(R)-HEPE + H2O <-> 15(R)-HpEPE + 2 H+  (endoplasmic reticulum)

61. MAR02572, EC 1.13.11.34
   15(R)-HEPE + O2 -> 5(S),6(S)-epoxy-15(R)-HEPE + H2O  (endoplasmic reticulum)
   Genes: ALOX5
   Evidence: PMID 11034610

62. MAR02573, EC 3.3.2.9, 3.3.2.10
   5(S),6(S)-epoxy-15(R)-HEPE + H2O -> 15-epi-lipoxin A5  (endoplasmic reticulum)
   Genes: EPHX2 or EPHX1
   Evidence: PMID 11034610

63. MAR02574, EC 3.3.2.9, 3.3.2.10
   5(S),6(S)-epoxy-15(R)-HEPE + H2O -> 15-epi-lipoxin B5  (endoplasmic reticulum)
   Genes: EPHX2 or EPHX1
   Evidence: PMID 11034610

64. MAR02576, EC 1.14.99.1
   EPA + O2 -> 15(R)-HpEPE  (peroxisome)
   Genes: PTGS2 or PTGS1
   Evidence: PMID 11034610

65. MAR02577
   15(R)-HEPE + H2O <-> 15(R)-HpEPE + 2 H+  (peroxisome)

66. MAR02578, EC 1.13.11.34
   15(R)-HEPE + O2 -> 5(S),6(S)-epoxy-15(R)-HEPE + H2O  (peroxisome)
   Genes: ALOX5

67. MAR02579, EC 3.3.2.9, 3.3.2.10
   5(S),6(S)-epoxy-15(R)-HEPE + H2O -> 15-epi-lipoxin A5  (peroxisome)
   Genes: EPHX2 or EPHX1
   Evidence: PMID 11034610

68. MAR02580, EC 3.3.2.9, 3.3.2.10
   5(S),6(S)-epoxy-15(R)-HEPE + H2O -> 15-epi-lipoxin B5  (peroxisome)
   Genes: EPHX2 or EPHX1
   Evidence: PMID 11034610

69. MAR02581, EC 1.14.99.1
   EPA + H+ + NADPH + 2 O2 -> H2O + NADP+ + PGH3  (cytosol)
   Genes: PTGS2 or PTGS1 or TBCB Closed in the default model.

70. MAR02583, EC 5.3.99.3
   PGH3 -> prostaglandin E3  (cytosol)
   Genes: PTGES3 or PTGES2 or PTGES
   Evidence: PMID 12234478 Closed in the default model.

71. MAR02582, EC 1.14.99.1
   EPA + H+ + NADPH + 2 O2 -> H2O + NADP+ + PGH3  (nucleus)
   Genes: PTGS2 or PTGS1 or TBCB Closed in the default model.

72. MAR02584, EC 5.3.99.3
   PGH3 -> prostaglandin E3  (nucleus)
   Genes: PTGES3 or PTGES2 or PTGES
   Evidence: PMID 12234478 Closed in the default model.

73. MAR02586, EC 1.13.11.34
   (18R)-HEPE + O2 -> 5,6-epoxy,(18R)-HEPE + H2O  (cytosol)
   Genes: ALOX5

74. MAR02587
   5,12,18R-TriHEPE <-> 5,6-epoxy,(18R)-HEPE + H2O  (cytosol)
   Evidence: PMID 11034610

75. MAR02588, EC 1.13.11.34
   (18R)-hydroxy-(5Z,8Z,11Z,14Z,16E)-eicosapentaenoic acid + O2 <-> 5,6-epoxy,(18R)-HEPE + H2O  (cytosol)
   Genes: ALOX5
   Evidence: PMID 11034610

Genes: FADS2, FADS1, FADS3, ELOVL5, ELOVL1, ELOVL4, ELOVL3, ELOVL7, ELOVL6, ELOVL2, HSD17B12, HACD3, HIGD2A, HACD1, HACD4, HACD2, TECR, TECRL, ACOX3, ACOX1, HADHA, EHHADH, ECI1, ECI2, ACAA1, HSD17B4, MYO5B, ALOX5, DHRS4, CBR1, CBR3, LTA4H, LTC4S, CYP4F11, CYP4F22, CYP4F2, CYP4F8, CYP4F3, GGT5, GGT1, GGTLC2, GGT7, GGT2P, GGT6, GGTLC3, PTGS2, PTGS1, EPHX2, EPHX1, TBCB, PTGES3, PTGES2, PTGES